333849.47 (emmamglass/PATHGENN): Galactose metabolism
Organism: Enterococcus faecium DO
24 reactions and 40 genes.
The model file names no subsystems; reactions are grouped by the subsystem or pathway that their identifiers have in BiGG, VMH, KEGG or MetaCyc, so a group may be only a fragment of its pathway.
Gene identifiers with a prefix, such as dpm:FNV33_06645, appear to be sequence matches in KEGG and can belong to other species.

- beta-Lactose + Protein N-pros-phosphohistidine <=> Lactose-6-phosphate + Protein histidine in the cytosol. Protein-N(pai)-phosphohistidine:sugar N(pai)-phosphotransferase (EC 2.7.1.69), encoded by dpm:FNV33_06645 or cac:CA_C2964 or suh:SAMSHR1132_20220 or srat:FY406_10210 or str:Sterm_1616 or eat:EAT1b_1051 or sst:SSUST3_1068 or laca:LAC1533_0055 or sha:SH0847 or efc:EFAU004_00041 or eft:M395_00605 or lfm:LF20184_00865 or lalw:BTM29_01680 or efu:HMPREF0351_10031.
- H2O + Lactose-6-phosphate <=> 6-Phospho-D-galactose + beta-D-Glucose in the cytosol. Lactose 6-phosphate 6-phosphogalactohydrolase (EC 3.2.1.85), encoded by efc:EFAU004_00039.
- Dulcose + Protein N-pros-phosphohistidine <=> Galactitol 1-phosphate + Protein histidine in the cytosol. Protein-N(pai)-phosphohistidine:sugar N(pai)-phosphotransferase (EC 2.7.1.69), encoded by efu:HMPREF0351_11051 or has:Halsa_0653 or efc:EFAU004_01257 or efc:EFAU004_01258.
- N-Acetyl-beta-D-galactosamine + Protein N-pros-phosphohistidine <=> N-Acetyl-D-galactosamine 6-phosphate + Protein histidine in the cytosol. Protein-N(pai)-phosphohistidine:N-Acetyl-D-galactosamine N(pai)-phosphotransferase (EC 2.7.1.69), encoded by fmo:C4N19_04685.
- Stachyose + H2O <=> Manninotriose + D-Fructose in the cytosol. Stachyose Fructohydrolase (EC 3.2.1.26), encoded by efc:EFAU004_01838 or asg:FB03_00225 or efc:EFAU004_01829.
- H2O + Sucrose <=> D-Fructose + ALPHA-D-GLUCOSE in the cytosol. Sucrose Alpha-Glucohydrolase (EC 3.2.1.10, 3.2.1.20, 3.2.1.26), encoded by efc:EFAU004_01838 or asg:FB03_00225 or efau:EFAU085_01431 or efc:EFAU004_01829 or cbe:Cbei_0735.
- Melitose + H2O <=> Melibiose + D-Fructose in the cytosol. Raffinose Fructohydrolase (EC 3.2.1.26), encoded by efc:EFAU004_01838 or asg:FB03_00225 or efc:EFAU004_01829.
- H2O + Melibiose <=> alpha-D-Galactose + ALPHA-D-GLUCOSE in the cytosol. Melibiose Galactohydrolase (EC 3.2.1.22), encoded by efc:EFAU004_01585.
- H2O + Melitose <=> Sucrose + alpha-D-Galactose in the cytosol. R06070 (EC 3.2.1.-, 3.2.1.22), encoded by efc:EFAU004_01585.
- H2O + Stachyose <=> Melitose + alpha-D-Galactose in the cytosol. R03634 (EC 3.2.1.22), encoded by efc:EFAU004_01585.
- H2O + beta-Lactose <=> beta D-Galactose + ALPHA-D-GLUCOSE in the cytosol. Lactose galactohydrolase (EC 3.2.1.108), encoded by fmg:HYN48_03960 or efu:HMPREF0351_12989 or efau:EFAU085_01667 or pmw:B2K_29645 or efc:EFAU004_01583.
- H2O + Manninotriose <=> Galactose + Melibiose in the cytosol. Manninotriose Galactohydrolase (EC 3.2.1.22), encoded by efc:EFAU004_01585.
- Galactosylglycerol + H2O <=> Glycerol + Galactose in the cytosol. Galactosylglycerol Galactohydrolase (EC 3.2.1.22), encoded by efc:EFAU004_01585.
- Melibiitol + H2O <=> Galactose + Sorbitol in the cytosol. Melibiitol Galactohydrolase (EC 3.2.1.22), encoded by efc:EFAU004_01585.
- Epimelibiose + H2O <=> D-Mannose + Galactose in the cytosol. Epimelibiose Galactohydrolase (EC 3.2.1.22), encoded by efc:EFAU004_01585.
- Galactinol + H2O <=> Galactose + L-Inositol in the cytosol. 3-O-Alpha-D-Galactosyl-1D-Myo-Inositol Galactohydrolase (EC 3.2.1.22), encoded by efc:EFAU004_01585.
- ATP + Galactose <=> ADP + H+ + D-Galactose 1-phosphate in the cytosol. ATP:D-galactose 1-phosphotransferase (EC 2.7.1.6), encoded by efc:EFAU004_00481.
- D-Galactose 1-phosphate + UDP-glucose <=> UDP-galactose + Glucose-1-phosphate in the cytosol. UDPglucose:alpha-D-galactose-1-phosphate uridylyltransferase (EC 2.7.7.12), encoded by efc:EFAU004_01743.
- UDP-glucose <=> UDP-galactose in the cytosol. 4-epimerase (EC 5.1.3.2), encoded by efc:EFAU004_01744 or baco:OXB_0094 or efau:EFAU085_00967.
- D-Tagatose 6-phosphate + CTP <=> D-Tagatose 1,6-biphosphate + H+ + CDP in the cytosol. CTP:D-Tagatose 6-phosphate 1-phosphotransferase (EC 2.7.1.11), encoded by efc:EFAU004_01292.
- ITP + D-Tagatose 6-phosphate <=> IDP + H+ + D-Tagatose 1,6-biphosphate in the cytosol. ITP:D-Tagatose 6-phosphate 1-phosphotransferase (EC 2.7.1.11), encoded by efc:EFAU004_01292.
- UTP + D-Tagatose 6-phosphate <=> UDP + H+ + D-Tagatose 1,6-biphosphate in the cytosol. UTP:D-Tagatose 6-phosphate 1-phosphotransferase (EC 2.7.1.11), encoded by efc:EFAU004_01292.
- ATP + D-Tagatose 6-phosphate <=> ADP + H+ + D-Tagatose 1,6-biphosphate in the cytosol. ATP:D-tagatose-6-phosphate 1-phosphotransferase (EC 2.7.1.11, 2.7.1.144, 2.7.1.56), encoded by efc:EFAU004_01292 or efu:HMPREF0351_11049.
- D-Tagatose 1,6-biphosphate <=> Glycerone-phosphate + Glyceraldehyde3-phosphate in the cytosol. D-Tagatose 1,6-Bisphosphate D-Glyceraldehyde-3-Phosphate-Lyase (Glycerone-Phosphate-Forming) (EC 4.1.2.40), encoded by efau:EFAU085_p1011 or sus:Acid_1436.